Nitrotoluene degradation - Acetivibrio thermocellus DSM 1313
KEGG pathway ctx00633
Organism: Acetivibrio thermocellus DSM 1313 (Prokaryotes > Bacteria > Clostridia > Acetivibrio)
Genes are placed on KEGG's reference pathway by orthology. The organism may not use every step.
Class: Metabolism > Xenobiotics biodegradation and metabolism

Reactions
  2,4-Diamino-6-nitrotoluene <=> 2,4-Diamino-6-hydroxylaminotoluene (R08034, EC 1.2.7.1, 1.2.7.4). Catalysed by pyruvate ferredoxin oxidoreductase alpha subunit: Clo1313_0022, Clo1313_0384; pyruvate ferredoxin oxidoreductase beta subunit: Clo1313_0023, Clo1313_0385; pyruvate ferredoxin oxidoreductase delta subunit: Clo1313_0021, Clo1313_0383; pyruvate ferredoxin oxidoreductase gamma subunit: Clo1313_0020, Clo1313_0382; anaerobic carbon-monoxide dehydrogenase iron sulfur subunit: Clo1313_2034; anaerobic carbon-monoxide dehydrogenase catalytic subunit: Clo1313_0390.

Compounds on the reference map, across all species
4-Cresol; (S)-Methylmalonate semialdehyde; 2,4-Dinitrotoluene; 2,4-Diaminotoluene; Trinitrotoluene; 4-Hydroxylamino-2,6-dinitrotoluene; 2-Hydroxylamino-4,6-dinitrotoluene; 4-Amino-2,6-dinitrotoluene; 2-Amino-4,6-dinitrotoluene; 2,4-Diamino-6-nitrotoluene; 2,6-Diamino-4-nitrotoluene; 2-Amino-4-nitrotoluene; 2,4-Diamino-6-hydroxylaminotoluene; 2,4,6-Triaminotoluene; 2,4,6-Trihydroxytoluene; 2,4-Dihydroxylamino-6-nitrotoluene; 4-Amino-2-hydroxylamino-6-nitrotoluene; 4,4',6,6'-Tetranitro-2,2'-azoxytoluene; 2,4',6,6'-Tetranitro-2',4-azoxytoluene; 2,2',6,6'-Tetranitro-4,4'-azoxytoluene; 2-Amino-5-hydroxyl-4-hydroxylamino-6-nitrotoluene; 4-Acetamido-2-amino-6-nitrotoluene; 4-Methyl-5-nitrocatechol; 2-Hydroxy-5-methylquinone; 2,4,5-Trihydroxytoluene; cis,cis-2,4-Dihydroxy-5-methyl-6-oxo-2,4-hexadienoate; 4-Amino-2-nitrotoluene

Related pathways
  Valine, leucine and isoleucine degradation
